AGORA2 Salmonella enterica subsp enterica serovar Newport str Levine 1, a genome-scale metabolic model of Salmonella enterica subsp enterica serovar Newport str Levine 1: subsystems with one or two reactions

Chlorocyclohexane and chlorobenzene degradation
- 2-Chloro-cis,cis-muconate + H+ <-> Hydrochloric Acid + trans-4-Carboxymethylenebut-2-en-4-olide in the cytosol. 2-chloro-2,5-dihydro-5-oxofuran-2-acetate lyase (decyclizing), encoded by WP_001129708.1.
- 2-Chloro-2,5-dihydro-5-oxofuran-2-acetate <-> 3-Chloro-cis,cis-muconate + H+ in the cytosol. (2R)-2-chloro-2,5-dihydro-5-oxofuran-2-acetate lyase (ring-opening), encoded by WP_001129708.1.

Toluene degradation
- (Hydroxymethylphenyl)succinyl-CoA + NAD+ <-> Benzoylsuccinyl-CoA + H+ + NADH in the cytosol. (3S)-3-Hydroxyacyl-CoA:NAD+ oxidoreductase, encoded by SEENLE01_RS23820 or SEENLE01_RS07355.
- 4-Methylmuconolactone <-> 3-Methylmuconolactone in the cytosol. 4-Carboxymethyl-4-methylbut-2-en-1,4-olide methylmutase, encoded by WP_000098736.1.

Carbon fixation pathways in prokaryotes
- 3-hydroxypropanoyl-CoA(4-) <-> H2O + acryloyl-CoA(4-) in the cytosol. 3-Hydroxypropionyl-CoA hydro-lyase, encoded by (SEENLE01_RS23820 or SEENLE01_RS07355) or (SEENLE01_RS10035 or WP_001069113.1).

alpha-Linolenic acid metabolism
- 8-[(1R,2R)-3-Oxo-2-{(Z)-pent-2-enyl}cyclopentyl]octanoate + NADP+ <-> 9(S),13(S)-12-Oxo-PDA + H+ + NADPH in the cytosol. 8-[(1R,2R)-3-oxo-2-{(Z)-pent-2-enyl}cyclopentyl]octanoate:NADP+ 4-oxidoreductase, encoded by WP_000814345.1.

Glycine, serine and threonine metabolism
- 2-Aminobut-2-enoate + H2O <-> 2-Oxobutanoate + Ammonium in the cytosol. 2-Aminobut-2-enoate aminohydrolase (spontaneous), encoded by SEENLE01_RS09680.

Phosphonate and phosphinate metabolism
- (2-Aminoethyl)phosphonate + Pyruvate -> L-alanine + Phosphonoacetaldehyde in the cytosol. 2 aminoethylphosphonate pyruvate transaminase (EC 2.6.1.37), encoded by SEENLE01_RS18310.

Atrazine degradation
- Biuret + H2O <-> Allophanate + Ammonium in the cytosol. biuret amidohydrolase, encoded by SEENLE01_RS02190 or WP_000114987.1.
- Biuret + H2O + H+ <-> CO2 + Ammonium + Urea in the cytosol. Biuret amidohydrolase, encoded by SEENLE01_RS02190 or WP_000114987.1.

Transport, extracellular
- Benzamide [extracellular space] <-> Benzamide [periplasm]. Benzamide diffusion extracellular to periplasm, no gene assigned.

Benzoate degradation
- cis-1,2-dihydroxycyclohexa-3,5-diene-1-carboxylate + NAD+ -> Catechol + CO2 + H+ + NADH in the cytosol. 1,2-dihydrodihydroxybenzoate dehydrogenase (EC 1.3.1.25), encoded by WP_001112175.1.
- 4-Carboxy-2-hydroxymuconate semialdehyde + H2O <-> 4-Carboxy-2-oxo-4-pentenoate + Formate + H+ in the cytosol. 4-Carboxy-2-hydroxymuconate semialdehyde Hydrolase, encoded by SEENLE01_RS09250.

C5-branched dibasic acid metabolism
- (3S)-Citryl-CoA <-> Acetyl-CoA + H+ + Oxaloacetate in the cytosol. (3S)-citryl-CoA oxaloacetate-lyase (acetyl-CoA-forming), encoded by SEENLE01_RS14100 or WP_000478653.1.

Oxidative phosphorylation
- 2 Ferrocytochrome C + Hydrogen peroxide + 2 H+ -> 2 Ferricytochrome c + 2 H2O in the cytosol. Cytochrome c peroxidase (EC 1.11.1.5), encoded by WP_000724476.1.
- H2O + Diphosphate -> H+ + 2 phosphate in the cytosol. Inorganic Diphosphatase (EC 3.6.1.1), encoded by (SEENLE01_RS21570 or WP_000055079.1) or WP_001231950.1.

Biosynthesis of siderophore group nonribosomal peptides
- H2O + Isochorismate -> 2,3-Dihydro-2,3-dihydroxybenzoate + Pyruvate in the cytosol. isochorismatase (EC 3.3.2.1), encoded by SEENLE01_RS17155 or WP_001007166.1.
- 2,3-Dihydro-2,3-dihydroxybenzoate + NAD+ <-> 2,3-Dihydroxybenzoate + H+ + NADH in the cytosol. 2,3-dihydro-2,3-dihydroxybenzoate dehydrogenase (EC 1.3.1.28), encoded by SEENLE01_RS17150.

Nicotine degradation
- 2,6-Dihydroxypseudooxynicotine + H2O <-> 2,6-Dihydroxypyridine + 4-Methylaminobutyrate + H+ in the cytosol. 2,6-dihydroxypseudooxynicotine hydrolase, encoded by SEENLE01_RS09250.
- 2,3-Dimethylmalate <-> Propionate + Pyruvate in the cytosol. 2,3-Dimethylmalate pyruvate-lyase, encoded by WP_000640013.1.

tRNA Charging
- L-Glutamyl-tRNA(Glu) + H+ + NADPH -> L-Glutamate 1-semialdehyde + NADP+ + tRNA (Glu) in the cytosol. glutamyl-tRNA reductase (EC 1.2.1.70), encoded by WP_000173208.1 or SEENLE01_RS10665.
- ATP + L-glutamate + tRNA (Glu) -> AMP + L-Glutamyl-tRNA(Glu) + Diphosphate in the cytosol. Glutamyl-tRNA synthetase (EC 6.1.1.17), encoded by SEENLE01_RS07200.

Inorganic ion metabolism
- Mercury + NADP+ <-> H+ + Hg2+ + NADPH in the cytosol. Hg:NADP+ oxidoreductase, encoded by SEENLE01_RS09125.

Xylene degradation
- 2-Hydroxy-6-oxo-7-methylocta-2,4-dienoate + H2O <-> H+ + Isobutyrate, 2-Methylpropanoate + 2-Oxopent-4-enoate in the cytosol. 2-Hydroxy-6-oxo-7-methylocta-2,4-dienoate acylhydrolase, encoded by SEENLE01_RS09250.
- Acetate + H+ + 2-Oxopent-4-enoate <-> 2-Hydroxy-6-oxo-hept-2,4-dienoate + H2O in the cytosol. 2-hydroxymuconic semi-aldehyde (m-xylene), encoded by SEENLE01_RS09250.

Arachidonic acid metabolism
- 5(S)-HPETE(1-) + 2 Reduced glutathione -> 5(S)-HETE + Oxidized glutathione + H2O in the cytosol. Glutathione Peroxidase (EC 1.11.1.9), encoded by SEENLE01_RS12975 or WP_001181565.1.

Histone phosphorylation
- Protein serine <-> [Protein]-D-serine in the cytosol. [Protein]-L-serine epimerase, encoded by SEENLE01_RS23040 or WP_000201804.1.
- ATP + Protein histidine -> ADP + H+ + Protein N-pros-phosphohistidine in the cytosol. ATP:protein-L-histidine N(pi)-phosphotransferase, encoded by SEENLE01_RS07620 or SEENLE01_RS03055 or WP_000095689.1 or WP_000120657.1.

Limonene and pinene degradation
- cis-2-Methyl-5-isopropylhexa-2,5-dienal + H2O + NAD+ <-> cis-2-Methyl-5-isopropylhexa-2,5-dienoic acid + 2 H+ + NADH in the cytosol. cis-2-Methyl-5-isopropylhexa-2,5-dienal dehydrogenase, encoded by WP_001289138.1 or SEENLE01_RS01515 or WP_000799940.1.
- H2O + NAD+ + trans-2-Methyl-5-isopropylhexa-2,5-dienal <-> 2 H+ + NADH + trans-2-Methyl-5-isopropylhexa-2,5-dienoic acid in the cytosol. trans-2-Methyl-5-isopropylhexa-2,5-dienal dehydrogenase, encoded by WP_001289138.1 or WP_000799940.1 or SEENLE01_RS01515.

Alkaloid synthesis
- N-methylputrescinium(2+) + O2 -> 1-methylpyrrolinium + Hydrogen peroxide + Ammonium in the cytosol. N-Methylputrescine:Oxygen Oxidoreductase (Deaminating) (EC 1.4.3.6), encoded by WP_001094307.1.

Naphthalene degradation
- 2-Methylnaphthalene + Fumarate -> Naphthyl-2-methyl-succinic acid in the cytosol. Spore photoproduct lyase (EC 4.1.99.-), encoded by WP_001076978.1.
- Naphthyl-2-methyl-succinic acid + Succinyl-CoA <-> Naphthyl-2-methyl-succinyl-CoA + Succinate in the cytosol. Acetyl-CoA:acetoacetyl-CoA transferase, alpha subunit (EC 2.8.3.8) (EC 2.8.3.-), encoded by SEENLE01_RS12895 and SEENLE01_RS12895.

D-Arginine and D-ornithine metabolism
- Ornithine <-> D-ornithinium(1+) in the cytosol. Ornithine racemase, encoded by SEENLE01_RS07355 or SEENLE01_RS23820.

Oxalate metabolism
- ATP + CoA + H+ + oxalate(2-) <-> AMP + oxalyl-CoA + Diphosphate in the cytosol. Oxalate:CoA ligase (AMP-forming) (EC 6.2.1.8), encoded by SEENLE01_RS09220 or WP_000153649.1.

Cyanoamino acid metabolism
- (Z)-Phenylacetaldehyde oxime <-> Benzyl cyanide + H2O in the cytosol. (Z)-phenylacetaldehyde-oxime hydro-lyase, encoded by SEENLE01_RS10530 or WP_000197898.1 or SEENLE01_RS22460.

Aminophosphonate metabolism
- H2O + Phosphonoacetaldehyde -> Acetaldehyde + phosphate in the cytosol. phosphonoacetaldehyde hydrolase (EC 3.11.1.1), encoded by SEENLE01_RS18305 or WP_001532879.1.

CoA catabolism
- H2O + pantetheine -> cysteaminium + (R)-Pantothenate in the cytosol. (R)-Pantetheine Amidohydrolase (EC 3.5.1.92), encoded by SEENLE01_RS13155 or WP_000368462.1.
- N-[(R)-pantothenoyl]-L-cysteinate + ATP <-> N-((R)-4-Phosphopantothenoyl)-L-cysteine + ADP + H+ in the cytosol. ATP:Pantothenate 4-Phosphotransferase (EC 2.7.1.33), encoded by SEENLE01_RS23000.

Lipoate metabolism
- ATP + Lipoate <-> lipoyl-AMP(1-) + Diphosphate in the cytosol. RE1944 (EC 2.3.1.65), encoded by SEENLE01_RS20740 or SEENLE01_RS20745.

Phosphatidylinositol phosphate metabolism
- H2O + 1-phosphatidyl-1D-myo-inositol 3-phosphate(3-) <-> 1-phosphatidyl-1D-myo-inositol(1-) + phosphate in the cytosol. RE3270C, encoded by WP_000106856.1.

Carbon fixation in photosynthetic organisms
- H2O + Sedoheptulose 1,7-bisphosphate -> phosphate + Sedoheptulose 7-phosphate in the cytosol. Sedoheptulose 1,7-bisphosphate 1-phosphohydrolase, encoded by SEENLE01_RS09005.

Isoquinoline alkaloid biosynthesis
- S-Adenosyl-L-methionine + Phospholipid olefinic fatty acid <-> S-Adenosyl-L-homocysteine + H+ + Phospholipid methylene fatty acid in the cytosol. S-Adenosyl-L-methionine:unsaturated-phospholipid methyltransferase, encoded by SEENLE01_RS23880.

Bile acid synthesis
- NAD+ + 5beta-cholestane-3alpha,7alpha,26-triol <-> H+ + NADH + 3alpha,7alpha-dihydroxy-5beta-cholestan-26-al in the cytosol. Alcohol Dehydrogenase Bile Acid Biosynthesis, encoded by SEENLE01_RS11815 or SEENLE01_RS15970 or SEENLE01_RS21310 or SEENLE01_RS10835 or WP_000152557.1 or WP_000864928.1.